UDP-alpha-D-glucose biosynthesis I in an organism or community that the file does not name
Subsystem of MGYG000318321.gff (ParkinsonLab/ChickenGIT_modeling), a genome-scale metabolic model of an organism or community that the file does not name. It holds 6 reactions and 2 genes.

reaction | equation | compartment | EC | gene rule | PMID
rxn00213_c0: UTP:alpha-D-glucose-1-phosphate uridylyltransferase | UTP + Glucose-1-phosphate <-> PPi + UDP-glucose | cytosol | 2.7.7.64, 2.7.7.9 | MGYG000318321_1_156900_156064 | -
rxn00704_c0: alpha-D-Glucose 1-phosphate 1,6-phosphomutase | Glucose-1-phosphate <-> D-glucose-6-phosphate | cytosol | 5.4.2.2, 2.7.5.1 | MGYG000318321_4_19419_20987 | -
rxn00778_c0: D-Ribose 1,5-phosphomutase | Ribose 1-phosphate <-> ribose-5-phosphate | cytosol | 5.4.2.2, 2.7.5.1 | MGYG000318321_4_19419_20987 | -
rxn02379_c0: alpha-D-Hexose 1-phosphate 1,6-phosphomutase | alpha-D-Hexose 1-phosphate <-> alpha-D-Hexose 6-phosphate | cytosol | 5.4.2.2, 2.7.5.1 | MGYG000318321_4_19419_20987 | -
rxn12204_c0: alpha-D-glucose 1,6-phosphomutase | Glucose-1-phosphate <-> beta-D-Glucose 6-phosphate | cytosol | 5.4.2.2, 2.7.5.1 | MGYG000318321_4_19419_20987 | -
rxn15115_c0: D-Ribose 1,5-phosphomutase | Ribose 1-phosphate <-> alpha-D-Ribose 5-phosphate | cytosol | 5.4.2.2, 2.7.5.1 | MGYG000318321_4_19419_20987 | -